SRR9206083.asm1 (Gibbons-Lab/2021_microbiome_course_data): Mannan Metabolism
Organism: an organism or community that the file does not name
3 reactions and 1 gene.
The model file names no subsystems; reactions are grouped by the subsystem or pathway that their identifiers have in BiGG, VMH, KEGG or MetaCyc, so a group may be only a fragment of its pathway.

- H2O + Mannotetraose → D-Mannose + Mannotriose (beta-1,4) in the cytosol. Mannase, encoded by k141_83_5.
- H2O + Mannotriose (beta-1,4) → D-Mannose + Mannobiose (beta-1,4) in the cytosol. Mannase, encoded by k141_83_5.
- H2O + Mannobiose (beta-1,4) → 2 D-Mannose in the cytosol. Mannase, encoded by k141_83_5.